Cardiolipin Biosynthesis CL(13:0/i-13:0/i-18:0/19:0) (SMP0271728)

Organism: Mus musculus
Category: Metabolite Pathway / Metabolic

Description
Cardiolipin (CL) is an important component of the inner mitochondrial membrane where it constitutes about 20% of the total lipid composition. It is essential for the optimal function of numerous enzymes that are involved in mitochondrial energy metabolism (Wikipedia). Cardiolipin biosynthesis occurs mainly in the mitochondria, but there also exists an alternative synthesis route for CDP-diacylglycerol that takes place in the endoplasmic reticulum. This second route may supplement this pathway. All membrane-localized enzymes are coloured dark green in the image. First, dihydroxyacetone phosphate (or glycerone phosphate) from glycolysis is used by the cytosolic enzyme glycerol-3-phosphate dehydrogenase [NAD(+)] to synthesize sn-glycerol 3-phosphate. Second, the mitochondrial outer membrane enzyme glycerol-3-phosphate acyltransferase esterifies an acyl-group to the sn-1 position of sn-glycerol 3-phosphate to form 1-acyl-sn-glycerol 3-phosphate (lysophosphatidic acid or LPA). Third, the enzyme 1-acyl-sn-glycerol-3-phosphate acyltransferase converts LPA into phosphatidic acid (PA or 1,2-diacyl-sn-glycerol 3-phosphate) by esterifying an acyl-group to the sn-2 position of the glycerol backbone. PA is then transferred to the inner mitochondrial membrane to continue cardiolipin synthesis. Fourth, magnesium-dependent phosphatidate cytidylyltransferase catalyzes the conversion of PA into CDP-diacylglycerol. Fifth, CDP-diacylglycerol--glycerol-3-phosphate 3-phosphatidyltransferase synthesizes phosphatidylglycerophosphate (PGP). Sixth, phosphatidylglycerophosphatase and protein-tyrosine phosphatase dephosphorylates PGP to form phosphatidylglycerol (PG). Last, cardiolipin synthase catalyzes the synthesis of cardiolipin by transferring a phosphatidyl group from a second CDP-diacylglycerol to PG. It requires a divalent metal cation cofactor.

References
PMID 3027100, PMID 3755721, PMID 3015943, PMID 1721057, PMID 16682971, PMID 16141072